Nitrogen metabolism in Staphylococcus caprae
Subsystem of 29380.14 (emmamglass/ProbioticsAndWomensHealth), a genome-scale metabolic model of Staphylococcus caprae. It holds 4 reactions and 14 genes.
The model file names no subsystems; reactions are grouped by the subsystem or pathway that their identifiers have in BiGG, VMH, KEGG or MetaCyc, so a group may be only a fragment of its pathway.
Identifiers like scar:DWB96_08390 are KEGG genes, often of other species, which seem to stand in for this genome's matching genes.

1. ATP:carbamate phosphotransferase, EC 2.7.2.2
   Carbamate + ATP ⇌ ADP + Carbamoylphosphate  (cytosol)
   Genes: haxi:HAALTHF_04080n or scar:DWB96_08390 or scar:DWB96_08385 or scar:DWB96_01305 or scar:DWB96_00515 or ctc:CTC_01706

2. ethylnitronate:oxygen 2-oxidoreductase (nitrite-forming), EC 1.13.12.16
   Ethylnitronate + O2 + H+ + FMNH2 ⇌ H2O + FMN + Acetaldehyde + Nitrite  (cytosol)
   Genes: llg:44548918_01433 or scar:DWB96_09975

3. ammonium-hydroxide:NADP+ oxidoreductase, EC 1.7.1.4
   3 NADH + 4 H+ + Nitrite → NH4OH + H2O + 3 NAD  (cytosol)
   Genes: scar:DWB96_02705 or psyt:DSAG12_01131 or tma:TM0754 or scar:DWB96_02700 or pprf:DPRO_0387

4. reduced ferredoxin:dinitrogen oxidoreductase (ATP-hydrolysing), EC 1.18.6.1
   N2 + 8 Reducedferredoxin + 16 H2O + 16 ATP ⇌ 8 Oxidizedferredoxin + H2 + 16 ADP + 16 Phosphate + 2 NH3 + 6 H+  (cytosol)
   Genes: mfs:MFS40622_1279

Genes: haxi:HAALTHF_04080n, scar:DWB96_08390, scar:DWB96_08385, scar:DWB96_01305, scar:DWB96_00515, ctc:CTC_01706, scar:DWB96_02705, psyt:DSAG12_01131, tma:TM0754, scar:DWB96_02700, pprf:DPRO_0387, llg:44548918_01433, scar:DWB96_09975, mfs:MFS40622_1279